# Cardiolipin Biosynthesis CL(i-13:0/18:2(9Z,11Z)/19:0/19:0) (SMP0324031)

Organism: Mus musculus
Category: Metabolite Pathway / Metabolic

## Summary
Cardiolipin (CL) is an important component of the inner mitochondrial membrane where it constitutes about 20% of the total lipid composition. It is essential for the optimal function of numerous enzymes that are involved in mitochondrial energy metabolism (Wikipedia). Cardiolipin biosynthesis occurs mainly in the mitochondria, but there also exists an alternative synthesis route for CDP-diacylglycerol that takes place in the endoplasmic reticulum. This second route may supplement this pathway. All membrane-localized enzymes are coloured dark green in the image. First, dihydroxyacetone phosphate (or glycerone phosphate) from glycolysis is used by the cytosolic enzyme glycerol-3-phosphate dehydrogenase [NAD(+)] to synthesize sn-glycerol 3-phosphate. Second, the mitochondrial outer membrane enzyme glycerol-3-phosphate acyltransferase esterifies an acyl-group to the sn-1 position of sn-glycerol 3-phosphate to form 1-acyl-sn-glycerol 3-phosphate (lysophosphatidic acid or LPA). Third, the enzyme 1-acyl-sn-glycerol-3-phosphate acyltransferase converts LPA into phosphatidic acid (PA or 1,2-diacyl-sn-glycerol 3-phosphate) by esterifying an acyl-group to the sn-2 position of the glycerol backbone. PA is then transferred to the inner mitochondrial membrane to continue cardiolipin synthesis. Fourth, magnesium-dependent phosphatidate cytidylyltransferase catalyzes the conversion of PA into CDP-diacylglycerol. Fifth, CDP-diacylglycerol--glycerol-3-phosphate 3-phosphatidyltransferase synthesizes phosphatidylglycerophosphate (PGP). Sixth, phosphatidylglycerophosphatase and protein-tyrosine phosphatase dephosphorylates PGP to form phosphatidylglycerol (PG). Last, cardiolipin synthase catalyzes the synthesis of cardiolipin by transferring a phosphatidyl group from a second CDP-diacylglycerol to PG. It requires a divalent metal cation cofactor.

## Reactions among these elements
1. Dihydroxyacetone phosphate + NADH => Glycerol 3-phosphate + NAD; catalyst: Glycerol-3-phosphate dehydrogenase [NAD(+)], cytoplasmic (Gpd1)
2. Isotridecanoyl-CoA + Glycerol 3-phosphate => Coenzyme A + LysoPA(i-13:0/0:0); catalyst: Glycerol-3-phosphate acyltransferase
3. LysoPA(i-13:0/0:0) + (9Z,11Z)-Octadecadienoyl-CoA => PA(i-13:0/18:2(9Z,11Z)) + Coenzyme A; catalyst: 1-Acyl-sn-glycerol-3-phosphate acyltransferase epsilon
4. Cytidine triphosphate + PA(i-13:0/18:2(9Z,11Z)) => Pyrophosphate + CDP-DG(i-13:0/18:2(9Z,11Z)); catalyst: Phosphatidate cytidylyltransferase 2
5. CDP-DG(i-13:0/18:2(9Z,11Z)) + Glycerol 3-phosphate => PGP(i-13:0/18:2(9Z,11Z)) + Cytidine monophosphate; catalyst: CDP-diacylglycerol--glycerol-3-phosphate 3-phosphatidyltransferase, mitochondrial

## Proteins
Glycerol-3-phosphate dehydrogenase [NAD(+)], cytoplasmic (Gpd1, P13707); Glycerol-3-phosphate dehydrogenase [NAD(+)], cytoplasmic (Gpd1, Q5DTS5); 1-Acyl-sn-glycerol-3-phosphate acyltransferase epsilon (Agpat5, Q9D1E8); 1-acyl-sn-glycerol-3-phosphate acyltransferase epsilon (Agpat5, Q8CGN6); Phosphatidate cytidylyltransferase 2 (Cds2, Q99L43); Phosphatidate cytidylyltransferase 2 (Cds2, Q6NSU1); CDP-diacylglycerol--glycerol-3-phosphate 3-phosphatidyltransferase, mitochondrial (Pgs1, Q8BHF7); CDP-diacylglycerol--glycerol-3-phosphate 3-phosphatidyltransferase, mitochondrial (Pgs1, Q8R4R7); Phosphatidylglycerophosphatase and protein-tyrosine phosphatase 1 (Ptpmt1, Q66GT5); Phosphatidylglycerophosphatase and protein-tyrosine phosphatase 1 (Ptpmt1, Q9D622); Glycerol-3-phosphate acyltransferase; Cardiolipin synthase

## Genes in the diagram
Gpam, Crls1

## Metabolites
(9Z,11Z)-Octadecadienoyl-CoA; CDP-DG(19:0/19:0); CDP-DG(i-13:0/18:2(9Z,11Z)); Coenzyme A; Cytidine monophosphate; Cytidine triphosphate; Dihydroxyacetone phosphate; Glycerol 3-phosphate; Hydrogen Ion; Isotridecanoyl-CoA; LysoPA(i-13:0/0:0); NAD; NADH; PA(i-13:0/18:2(9Z,11Z)); PG(16:0/16:0); PGP(i-13:0/18:2(9Z,11Z)); Phosphate; Pyrophosphate; Water

## References
PMID 3027100, PMID 3755721, PMID 3015943, PMID 1721057, PMID 16682971, PMID 16141072